A KEGG organism pathway
Organism: Haloarcula hispanica N601 (Prokaryotes > Archaea > Methanobacteriota > Haloarcula) (part 1 of 2)
Projected from a reference pathway through KEGG orthologs, so not all of it need apply to this organism.

Reaction sequence 1
1. Oxaloacetate + Acetyl-CoA <=> Citrate. Citrate + CoA <=> Acetyl-CoA + H2O + Oxaloacetate (R00351, EC 2.3.3.1, 2.3.3.5). Catalysed by citrate synthase: HISP_14955.
2. Citrate <=> cis-Aconitate. Citrate <=> cis-Aconitate + H2O (R01325, EC 4.2.1.3). Catalysed by aconitate hydratase: HISP_13430.
3. cis-Aconitate <=> Isocitrate. Isocitrate <=> cis-Aconitate + H2O (R01900, EC 4.2.1.3). Catalysed by aconitate hydratase: HISP_13430.
4. Isocitrate <=> Oxalosuccinate. Isocitrate + NADP+ <=> Oxalosuccinate + NADPH + H+ (R01899, EC 1.1.1.42). Catalysed by isocitrate dehydrogenase: HISP_03335.
5. Oxalosuccinate <=> 2-Oxoglutarate. Oxalosuccinate <=> 2-Oxoglutarate + CO2 (R00268, EC 1.1.1.42). Catalysed by isocitrate dehydrogenase: HISP_03335.
6. 2-Oxoglutarate <=> L-Glutamate. L-Glutamate + NADP+ + H2O <=> 2-Oxoglutarate + Ammonia + NADPH + H+ (R00248, EC 1.4.1.3). Catalysed by glutamate dehydrogenase (NAD(P)+): HISP_07275, HISP_18320, HISP_18335.
7. L-Glutamate <=> L-threo-3-Methylaspartate. L-threo-3-Methylaspartate <=> L-Glutamate (R00262, EC 5.4.99.1). Catalysed by methylaspartate mutase sigma subunit: HISP_06845, HISP_08220; methylaspartate mutase epsilon subunit: HISP_06850.
8. L-threo-3-Methylaspartate <=> Mesaconate. L-threo-3-Methylaspartate <=> Mesaconate + Ammonia (R03696, EC 4.3.1.2). Catalysed by methylaspartate ammonia-lyase: HISP_06855.
9. Mesaconate <=> 2-Methylfumaryl-CoA. Succinyl-CoA + Mesaconate <=> Succinate + 2-Methylfumaryl-CoA (R10904, EC 2.8.3.26). Catalysed by succinyl-CoA:mesaconate CoA transferase: HISP_06840.
10. 2-Methylfumaryl-CoA <=> L-erythro-3-Methylmalyl-CoA. L-erythro-3-Methylmalyl-CoA <=> 2-Methylfumaryl-CoA + H2O (R05076, EC 4.2.1.148). Catalysed by 2-methylfumaryl-CoA hydratase: HISP_06860.
11. L-erythro-3-Methylmalyl-CoA <=> Glyoxylate. Propanoyl-CoA + Glyoxylate <=> L-erythro-3-Methylmalyl-CoA (R00934, EC 4.1.3.24). Catalysed by beta-methylmalyl-CoA/(S)-malyl-CoA lyase: HISP_06865.
12. Glyoxylate + Acetyl-CoA <=> L-Malyl-CoA. L-Malyl-CoA <=> Acetyl-CoA + Glyoxylate (R00473, EC 4.1.3.24). Catalysed by bifunctional (S)-malyl-CoA lyase/thioesterase: HISP_12605.
13. L-Malyl-CoA <=> (S)-Malate. L-Malyl-CoA + H2O <=> (S)-Malate + CoA (R10612, EC 3.1.2.30). Catalysed by bifunctional (S)-malyl-CoA lyase/thioesterase: HISP_12605.
14. (S)-Malate <=> Oxaloacetate. (S)-Malate + NAD+ <=> Oxaloacetate + NADH + H+ (R00342, EC 1.1.1.37). Catalysed by malate dehydrogenase: HISP_15790.

Reaction sequence 2
1. 5-Amino-6-(1-D-ribitylamino)uracil <=> 5-Amino-5-(4-hydroxybenzyl)-6-(D-ribitylimino)-5,6-dihydrouracil. 5-Amino-6-(1-D-ribitylamino)uracil + L-Tyrosine + S-Adenosyl-L-methionine <=> 5-Amino-5-(4-hydroxybenzyl)-6-(D-ribitylimino)-5,6-dihydrouracil + Iminoglycine + L-Methionine + 5'-Deoxyadenosine (R12161, EC 2.5.1.147). Catalysed by 5-amino-6-(D-ribitylamino)uracil---L-tyrosine 4-hydroxyphenyl transferase: HISP_02690.
2. 5-Amino-5-(4-hydroxybenzyl)-6-(D-ribitylimino)-5,6-dihydrouracil <=> 7,8-Didemethyl-8-hydroxy-5-deazariboflavin. 5-Amino-5-(4-hydroxybenzyl)-6-(D-ribitylimino)-5,6-dihydrouracil + S-Adenosyl-L-methionine <=> 7,8-Didemethyl-8-hydroxy-5-deazariboflavin + Ammonia + L-Methionine + 5'-Deoxyadenosine (R12162, EC 4.3.1.32). Catalysed by 7,8-didemethyl-8-hydroxy-5-deazariboflavin synthase: HISP_02695.
3. New starting compound: (2S)-2-Phospholactate <=> (2S)-Lactyl-2-diphospho-5'-guanosine. (2S)-2-Phospholactate + GTP <=> (2S)-Lactyl-2-diphospho-5'-guanosine + Diphosphate (R09397, EC 2.7.7.68). Catalysed by 2-phospho-L-lactate/phosphoenolpyruvate guanylyltransferase: HISP_02700.
4. (2S)-Lactyl-2-diphospho-5'-guanosine + 7,8-Didemethyl-8-hydroxy-5-deazariboflavin <=> Coenzyme F420-0. 7,8-Didemethyl-8-hydroxy-5-deazariboflavin + (2S)-Lactyl-2-diphospho-5'-guanosine <=> Coenzyme F420-0 + GMP (R09398, EC 2.7.8.28). Catalysed by LPPG:FO 2-phospho-L-lactate transferase: HISP_04195.
5. Coenzyme F420-0 <=> Coenzyme F420-1. Coenzyme F420-0 + GTP + L-Glutamate <=> Coenzyme F420-1 + GDP + Orthophosphate (R09399, EC 6.3.2.31). Catalysed by coenzyme F420-0:L-glutamate ligase / coenzyme F420-1:gamma-L-glutamate ligase: HISP_14585, HISP_16585.
6. Coenzyme F420-1 <=> Coenzyme F420. Coenzyme F420-1 + GTP + L-Glutamate <=> Coenzyme F420 + GDP + Orthophosphate (R09400, EC 6.3.2.34). Catalysed by coenzyme F420-0:L-glutamate ligase / coenzyme F420-1:gamma-L-glutamate ligase: HISP_14585, HISP_16585.

Reaction sequence 3
1. D-Gluconic acid <=> 2-Dehydro-3-deoxy-D-gluconate. D-Gluconic acid <=> 2-Dehydro-3-deoxy-D-gluconate + H2O (R01538, EC 4.2.1.140). Catalysed by gluconate/galactonate dehydratase: HISP_06530.
2. 2-Dehydro-3-deoxy-D-gluconate <=> 2-Dehydro-3-deoxy-6-phospho-D-gluconate. ATP + 2-Dehydro-3-deoxy-D-gluconate <=> ADP + 2-Dehydro-3-deoxy-6-phospho-D-gluconate (R01541, EC 2.7.1.45). Catalysed by 2-dehydro-3-deoxygluconokinase: HISP_06420, HISP_15135.
3. 2-Dehydro-3-deoxy-6-phospho-D-gluconate <=> D-Glyceraldehyde 3-phosphate + Pyruvate (R05605, EC 4.1.2.14, 4.1.2.55). Catalysed by 2-dehydro-3-deoxyphosphogluconate aldolase / (4S)-4-hydroxy-2-oxoglutarate aldolase: HISP_02030.
4. D-Glyceraldehyde 3-phosphate <=> 3-Phospho-D-glyceroyl phosphate. D-Glyceraldehyde 3-phosphate + Orthophosphate + NAD+ <=> 3-Phospho-D-glyceroyl phosphate + NADH + H+ (R01061, EC 1.2.1.12, 1.2.1.59). Catalysed by glyceraldehyde 3-phosphate dehydrogenase (phosphorylating): gapA (HISP_14245); glyceraldehyde-3-phosphate dehydrogenase (NAD(P)+) (phosphorylating): HISP_13880. Alternatively: D-Glyceraldehyde 3-phosphate + Orthophosphate + NADP+ <=> 3-Phospho-D-glyceroyl phosphate + NADPH + H+ (R01063, EC 1.2.1.59). Catalysed by glyceraldehyde-3-phosphate dehydrogenase (NAD(P)+) (phosphorylating): HISP_13880.
5. 3-Phospho-D-glyceroyl phosphate <=> 3-Phospho-D-glycerate. ATP + 3-Phospho-D-glycerate <=> ADP + 3-Phospho-D-glyceroyl phosphate (R01512, EC 2.7.2.3). Catalysed by phosphoglycerate kinase: HISP_14250.

Reaction sequence 4
1. Nitrate <=> Nitrite. Nitrite + Acceptor + H2O <=> Nitrate + Reduced acceptor (R00798, EC 1.7.99.-). Catalysed by nitrate reductase / nitrite oxidoreductase, alpha subunit: HISP_09175, HISP_17305; nitrate reductase / nitrite oxidoreductase, beta subunit: HISP_09180, HISP_17300; assimilatory nitrate reductase catalytic subunit: HISP_15495.
2. Nitrite <=> Ammonia. Ammonia + 2 H2O + 6 Oxidized ferredoxin <=> Nitrite + 6 Reduced ferredoxin + 6 H+ (R00790, EC 1.7.7.1). Catalysed by ferredoxin-nitrite reductase: HISP_01355, HISP_15485.

Reaction sequence 5 (genes listed for only part of it)
1. Acetyl-CoA <=> Pyruvate. 2 Reduced ferredoxin + Acetyl-CoA + CO2 + 2 H+ <=> 2 Oxidized ferredoxin + Pyruvate + CoA (R01196, EC 1.2.7.1, 1.2.7.11). Catalysed by pyruvate ferredoxin oxidoreductase alpha subunit: HISP_09490; pyruvate ferredoxin oxidoreductase beta subunit: HISP_09495; 2-oxoglutarate/2-oxoacid ferredoxin oxidoreductase subunit alpha: HISP_06990; 2-oxoglutarate/2-oxoacid ferredoxin oxidoreductase subunit beta: HISP_06995.
2. Pyruvate <=> Phosphoenolpyruvate. ATP + Pyruvate + H2O <=> AMP + Phosphoenolpyruvate + Orthophosphate (R00199, EC 2.7.9.2). Catalysed by pyruvate, water dikinase: HISP_11830.
3. Phosphoenolpyruvate <=> Oxaloacetate. Orthophosphate + Oxaloacetate <=> H2O + Phosphoenolpyruvate + CO2 (R00345, EC 4.1.1.31). Catalysed by phosphoenolpyruvate carboxylase: HISP_06475.
4. Oxaloacetate <=> (S)-Malate. Reaction R00342 (HISP_15790), as in step 14 of reaction sequence 1.
5. (S)-Malate <=> Fumarate. (S)-Malate <=> Fumarate + H2O (R01082, EC 4.2.1.2). Catalysed by fumarate hydratase, class II: HISP_04080.
6. Fumarate <=> Succinate. Quinone + Succinate <=> Hydroquinone + Fumarate (R02164, EC 1.3.5.1). Catalysed by succinate dehydrogenase flavoprotein subunit: HISP_04610, HISP_08715; succinate dehydrogenase iron-sulfur subunit: HISP_08705; succinate dehydrogenase cytochrome b subunit: HISP_08695; succinate dehydrogenase membrane anchor subunit: HISP_08700.
7. Succinate <=> Succinyl-CoA. ATP + Succinate + CoA <=> ADP + Orthophosphate + Succinyl-CoA (R00405, EC 6.2.1.5). Catalysed by succinyl-CoA synthetase alpha subunit: HISP_05970; succinyl-CoA synthetase beta subunit: HISP_05975.
8. Succinyl-CoA <=> 2-Oxoglutarate. 2 Reduced ferredoxin + Succinyl-CoA + CO2 + 2 H+ <=> 2 Oxidized ferredoxin + 2-Oxoglutarate + CoA (R01197, EC 1.2.7.11, 1.2.7.3). Catalysed by 2-oxoglutarate/2-oxoacid ferredoxin oxidoreductase subunit alpha: HISP_06990; 2-oxoglutarate/2-oxoacid ferredoxin oxidoreductase subunit beta: HISP_06995.
9. 2-Oxoglutarate <=> Isocitrate. Isocitrate + NADP+ <=> 2-Oxoglutarate + CO2 + NADPH + H+ (R00267, EC 1.1.1.42). Catalysed by isocitrate dehydrogenase: HISP_03335.
10. Isocitrate <=> cis-Aconitate. Reaction R01900 (HISP_13430), as in step 3 of reaction sequence 1.
11. cis-Aconitate <=> Citrate. Reaction R01325 (HISP_13430), as in step 2 of reaction sequence 1.
12. Citrate <=> (3S)-Citryl-CoA. Reaction R01322. No gene is listed for this step.
13. (3S)-Citryl-CoA <=> Oxaloacetate + Acetyl-CoA. Reaction R00354. No gene is listed for this step.

Reaction sequence 6 (genes listed for only part of it)
1. Acetyl-CoA <=> Pyruvate. Reaction R01196 (HISP_09490, HISP_09495, HISP_06990, HISP_06995), as in step 1 of reaction sequence 5.
2. Pyruvate <=> Phosphoenolpyruvate. Reaction R00199 (HISP_11830), as in step 2 of reaction sequence 5.
3. Phosphoenolpyruvate <=> Oxaloacetate. Reaction R00345 (HISP_06475), as in step 3 of reaction sequence 5.
4. Oxaloacetate <=> (S)-Malate. Reaction R00342 (HISP_15790), as in step 14 of reaction sequence 1.
5. (S)-Malate <=> Fumarate. Reaction R01082 (HISP_04080), as in step 5 of reaction sequence 5.
6. Fumarate <=> Succinate. Reaction R02164 (HISP_04610, HISP_08715, HISP_08705, HISP_08695, HISP_08700), as in step 6 of reaction sequence 5.
7. Succinate <=> Succinyl-CoA. Reaction R00405 (HISP_05970, HISP_05975), as in step 7 of reaction sequence 5.
8. Succinyl-CoA <=> Succinate semialdehyde. Reaction R09280. No gene is listed for this step.
9. Succinate semialdehyde <=> 4-Hydroxybutanoic acid. Reaction R09281. No gene is listed for this step.
10. 4-Hydroxybutanoic acid <=> 4-Hydroxybutyryl-CoA. Reaction R09279. No gene is listed for this step.
11. 4-Hydroxybutyryl-CoA <=> Crotonoyl-CoA. Reaction R10782. No gene is listed for this step.
12. Crotonoyl-CoA <=> (S)-3-Hydroxybutanoyl-CoA. (S)-3-Hydroxybutanoyl-CoA <=> Crotonoyl-CoA + H2O (R03026, EC 4.2.1.17). Catalysed by enoyl-CoA hydratase / 3-hydroxyacyl-CoA dehydrogenase: HISP_08625, HISP_12660.
13. (S)-3-Hydroxybutanoyl-CoA <=> Acetoacetyl-CoA. (S)-3-Hydroxybutanoyl-CoA + NAD+ <=> Acetoacetyl-CoA + NADH + H+ (R01975, EC 1.1.1.35). Catalysed by enoyl-CoA hydratase / 3-hydroxyacyl-CoA dehydrogenase: HISP_08625, HISP_12660.
14. Acetoacetyl-CoA <=> Acetyl-CoA. 2 Acetyl-CoA <=> CoA + Acetoacetyl-CoA (R00238, EC 2.3.1.16, 2.3.1.9). Catalysed by acetyl-CoA C-acetyltransferase: HISP_03695, HISP_07830, HISP_07975, HISP_17005, HISP_17150; acetyl-CoA acyltransferase: HISP_00555, HISP_16995.

Reaction sequence 7 (genes listed for only part of it)
1. Glycine <=> L-Serine. 5,10-Methylenetetrahydrofolate + Glycine + H2O <=> Tetrahydrofolate + L-Serine (R00945, EC 2.1.2.1). Catalysed by glycine hydroxymethyltransferase: glyA (HISP_08290).
2. L-Serine <=> Hydroxypyruvate. L-Serine + Glyoxylate <=> Hydroxypyruvate + Glycine (R00588, EC 2.6.1.45). Catalysed by alanine-glyoxylate transaminase / serine-glyoxylate transaminase / serine-pyruvate transaminase: HISP_12730.
3. Hydroxypyruvate <=> D-Glycerate. Reaction R01388. No gene is listed for this step.
4. D-Glycerate <=> 2-Phospho-D-glycerate. D-Glycerate + ATP <=> 2-Phospho-D-glycerate + ADP (R08572, EC 2.7.1.165). Catalysed by glycerate 2-kinase: HISP_18935.
5. 2-Phospho-D-glycerate <=> Phosphoenolpyruvate. 2-Phospho-D-glycerate <=> Phosphoenolpyruvate + H2O (R00658, EC 4.2.1.11). Catalysed by enolase 1/2/3: HISP_04285.
6. Phosphoenolpyruvate <=> Oxaloacetate. Reaction R00345 (HISP_06475), as in step 3 of reaction sequence 5.
7. Oxaloacetate <=> (S)-Malate. Reaction R00342 (HISP_15790), as in step 14 of reaction sequence 1.
8. (S)-Malate <=> L-Malyl-CoA. Reaction R01256. No gene is listed for this step.
9. L-Malyl-CoA <=> Glyoxylate. Reaction R00473 (HISP_12605), as in step 12 of reaction sequence 1.
10. Glyoxylate <=> Glycine. Reaction R00588 (HISP_12730), as in step 2 of reaction sequence 7.

Reaction sequence 8
1. Nitrate <=> Nitrite. Reaction R00798 (HISP_09175, HISP_17305, HISP_09180, HISP_17300, HISP_15495), as in step 1 of reaction sequence 4.
2. Nitrite <=> Nitric oxide. Nitric oxide + H2O + Ferricytochrome c <=> Nitrite + Ferrocytochrome c + H+ (R00783, EC 1.7.2.1). Catalysed by nitrite reductase (NO-forming): HISP_00720. Alternatively: Nitric oxide + H2O + Oxidized azurin <=> Nitrite + Reduced azurin + H+ (R00785, EC 1.7.2.1). Catalysed by nitrite reductase (NO-forming): HISP_00720.
3. Nitric oxide <=> Nitrous oxide. 2 Nitric oxide + 2 Ferrocytochrome c + 2 H+ <=> Nitrous oxide + 2 Ferricytochrome c + H2O (R00294, EC 1.7.2.5). Catalysed by nitric oxide reductase subunit B: HISP_13925.
4. Nitrous oxide <=> Nitrogen. Nitrogen + 2 Ferricytochrome c + H2O <=> Nitrous oxide + 2 Ferrocytochrome c + 2 H+ (R02804, EC 1.7.2.4). Catalysed by nitrous-oxide reductase: HISP_06325.

Reaction sequence 9 (genes listed for only part of it)
1. D-Gluconic acid <=> 2-Dehydro-3-deoxy-D-gluconate. Reaction R01538 (HISP_06530), as in step 1 of reaction sequence 3.
2. 2-Dehydro-3-deoxy-D-gluconate <=> D-Glyceraldehyde + Pyruvate. Reaction R08570. No gene is listed for this step.
3. New starting compound: D-Galactonate <=> 2-Dehydro-3-deoxy-D-galactonate. D-Galactonate <=> 2-Dehydro-3-deoxy-D-galactonate + H2O (R03033, EC 4.2.1.140, 4.2.1.6). Catalysed by galactonate dehydratase: HISP_01705, HISP_16895, HISP_18865; gluconate/galactonate dehydratase: HISP_06530.
4. 2-Dehydro-3-deoxy-D-galactonate <=> D-Glyceraldehyde + Pyruvate. Reaction R10616. No gene is listed for this step.
5. D-Glyceraldehyde <=> D-Glycerate. D-Glyceraldehyde + H2O + Oxidized ferredoxin <=> D-Glycerate + H+ + Reduced ferredoxin (R08571, EC 1.2.7.5). Catalysed by aldehyde:ferredoxin oxidoreductase: HISP_09730, HISP_12895, HISP_13010.

Reaction sequence 10 (genes listed for only part of it)
1. L-Aspartate <=> 4-Phospho-L-aspartate. ATP + L-Aspartate <=> ADP + 4-Phospho-L-aspartate (R00480, EC 2.7.2.4). Catalysed by aspartate kinase: HISP_15635.
2. 4-Phospho-L-aspartate <=> L-Aspartate 4-semialdehyde. L-Aspartate 4-semialdehyde + Orthophosphate + NADP+ <=> 4-Phospho-L-aspartate + NADPH + H+ (R02291, EC 1.2.1.11). Catalysed by aspartate-semialdehyde dehydrogenase: HISP_05620.
3. L-Aspartate 4-semialdehyde <=> L-2,4-Diaminobutanoate. L-Glutamate + L-Aspartate 4-semialdehyde <=> 2-Oxoglutarate + L-2,4-Diaminobutanoate (R06977, EC 2.6.1.76). Catalysed by diaminobutyrate-2-oxoglutarate transaminase: HISP_16685.
4. L-2,4-Diaminobutanoate <=> N(gamma)-Acetyldiaminobutyrate. Reaction R06978. No gene is listed for this step.
5. N(gamma)-Acetyldiaminobutyrate <=> Ectoine. Reaction R06979. No gene is listed for this step.

Reaction sequence 11 (genes listed for only part of it)
1. beta-D-Glucose 6-phosphate <=> D-Glucono-1,5-lactone 6-phosphate. beta-D-Glucose 6-phosphate + NAD+ <=> D-Glucono-1,5-lactone 6-phosphate + NADH + H+ (R10907, EC 1.1.1.388). Catalysed by NAD+ dependent glucose-6-phosphate dehydrogenase: HISP_14025.
2. D-Glucono-1,5-lactone 6-phosphate <=> 6-Phospho-D-gluconate. Reaction R02035. No gene is listed for this step.
3. 6-Phospho-D-gluconate <=> D-Ribulose 5-phosphate. 6-Phospho-D-gluconate + NADP+ <=> D-Ribulose 5-phosphate + CO2 + NADPH + H+ (R01528, EC 1.1.1.44). Catalysed by 6-phosphogluconate dehydrogenase: HISP_13530. Alternatively: 6-Phospho-D-gluconate + NAD+ <=> D-Ribulose 5-phosphate + CO2 + NADH + H+ (R10221, EC 1.1.1.343). Catalysed by 6-phosphogluconate dehydrogenase: HISP_13530.

Further reactions
* Acetyl-CoA <=> Malonyl-CoA. ATP + Acetyl-CoA + HCO3- <=> ADP + Orthophosphate + Malonyl-CoA (R00742, EC 6.4.1.2). Catalysed by acetyl-CoA/propionyl-CoA/long-chain acyl-CoA carboxylase, biotin carboxylase, biotin carboxyl carrier protein: HISP_03960, HISP_17090; acetyl-CoA/propionyl-CoA carboxylase carboxyl transferase subunit: HISP_03970, HISP_07855; acetyl-CoA/propionyl-CoA carboxylase, PccX subunit: HISP_03965, HISP_07850.
* Propanoyl-CoA <=> (S)-Methylmalonyl-CoA. ATP + Propanoyl-CoA + HCO3- <=> ADP + Orthophosphate + (S)-Methylmalonyl-CoA (R01859, EC 6.4.1.3). Catalysed by acetyl-CoA/propionyl-CoA/long-chain acyl-CoA carboxylase, biotin carboxylase, biotin carboxyl carrier protein: HISP_03960, HISP_17090; acetyl-CoA/propionyl-CoA carboxylase carboxyl transferase subunit: HISP_03970, HISP_07855; acetyl-CoA/propionyl-CoA carboxylase, PccX subunit: HISP_03965, HISP_07850.
* (S)-Methylmalonyl-CoA <=> (R)-Methylmalonyl-CoA. (R)-Methylmalonyl-CoA <=> (S)-Methylmalonyl-CoA (R02765, EC 5.1.99.1). Catalysed by methylmalonyl-CoA/ethylmalonyl-CoA epimerase: HISP_06625, HISP_16970.
* (R)-Methylmalonyl-CoA <=> Succinyl-CoA (R00833, EC 5.4.99.2). Catalysed by methylmalonyl-CoA mutase, N-terminal domain: HISP_06630, HISP_09515; methylmalonyl-CoA mutase, C-terminal domain: HISP_07995.
* Catechol <=> 2-Hydroxymuconate semialdehyde. Catechol + Oxygen <=> 2-Hydroxymuconate semialdehyde (R00816, EC 1.13.11.2). Catalysed by catechol 2,3-dioxygenase: HISP_09010.
* 4-Methylcatechol <=> 2-Hydroxy-5-methyl-cis,cis-muconic semialdehyde. 4-Methylcatechol + Oxygen <=> 2-Hydroxy-5-methyl-cis,cis-muconic semialdehyde (R05295, EC 1.13.11.2). Catalysed by catechol 2,3-dioxygenase: HISP_09010.
* (R)-3-Hydroxybutanoyl-CoA <=> Crotonoyl-CoA. (R)-3-Hydroxybutanoyl-CoA <=> Crotonoyl-CoA + H2O (R03027, EC 4.2.1.55). Catalysed by 3-hydroxybutyryl-CoA dehydratase: HISP_00830.
* (2S)-Ethylmalonyl-CoA <=> (2R)-Ethylmalonyl-CoA (R09979, EC 5.1.99.1). Catalysed by methylmalonyl-CoA/ethylmalonyl-CoA epimerase: HISP_06625, HISP_16970.
* D-Glyceraldehyde 3-phosphate <=> Glycerone phosphate (R01015, EC 5.3.1.1). Catalysed by triosephosphate isomerase (TIM): HISP_05675.
* D-Glyceraldehyde 3-phosphate + Glycerone phosphate <=> D-Fructose 1,6-bisphosphate. D-Fructose 1,6-bisphosphate <=> Glycerone phosphate + D-Glyceraldehyde 3-phosphate (R01068, EC 4.1.2.13). Catalysed by fructose-bisphosphate aldolase, class I: HISP_05540; fructose-bisphosphate aldolase / 2-amino-3,7-dideoxy-D-threo-hept-6-ulosonate synthase: HISP_12200.
* D-Fructose 1,6-bisphosphate <=> D-Fructose 6-phosphate. D-Fructose 1,6-bisphosphate + H2O <=> D-Fructose 6-phosphate + Orthophosphate (R00762, EC 3.1.3.11). Catalysed by fructose-1,6-bisphosphatase I: HISP_07255, HISP_08895.
* D-Erythrose 4-phosphate + Glycerone phosphate <=> Sedoheptulose 1,7-bisphosphate. Sedoheptulose 1,7-bisphosphate <=> Glycerone phosphate + D-Erythrose 4-phosphate (R01829, EC 4.1.2.13). Catalysed by fructose-bisphosphate aldolase, class I: HISP_05540.
* D-Ribose 5-phosphate <=> D-Ribulose 5-phosphate (R01056, EC 5.3.1.6). Catalysed by ribose 5-phosphate isomerase A: HISP_15235.
* 5-Oxopentanoate <=> Glutarate. 5-Oxopentanoate + NAD+ + H2O <=> Glutarate + NADH + H+ (R02401, EC 1.2.1.20). Catalysed by succinate-semialdehyde dehydrogenase / glutarate-semialdehyde dehydrogenase: HISP_16870.
* Glutaryl-CoA <=> Crotonoyl-CoA. Glutaryl-CoA + Electron-transferring flavoprotein <=> Crotonoyl-CoA + Reduced electron-transferring flavoprotein + CO2 (R02488, EC 1.3.8.6). Catalysed by glutaryl-CoA dehydrogenase: HISP_12635.
* D-Fructose 6-phosphate <=> alpha-D-Glucose 6-phosphate. alpha-D-Glucose 6-phosphate <=> D-Fructose 6-phosphate (R13199, EC 5.3.1.9). Catalysed by glucose-6-phosphate isomerase: HISP_02405.
* alpha-D-Glucose 6-phosphate <=> beta-D-Glucose 6-phosphate (R02739, EC 5.3.1.9). Catalysed by glucose-6-phosphate isomerase: HISP_02405.
* Phenylacetic acid <=> Phenylacetyl-CoA. ATP + Phenylacetic acid + CoA <=> AMP + Diphosphate + Phenylacetyl-CoA (R02539, EC 6.2.1.30). Catalysed by phenylacetate-CoA ligase: HISP_17010.
* Phenylacetyl-CoA <=> 2-(1,2-Epoxy-1,2-dihydrophenyl)acetyl-CoA. Phenylacetyl-CoA + Oxygen + NADPH + H+ <=> 2-(1,2-Epoxy-1,2-dihydrophenyl)acetyl-CoA + H2O + NADP+ (R09838, EC 1.14.13.149). Catalysed by ring-1,2-phenylacetyl-CoA epoxidase subunit PaaA: HISP_17050; ring-1,2-phenylacetyl-CoA epoxidase subunit PaaB: HISP_17045; ring-1,2-phenylacetyl-CoA epoxidase subunit PaaC: HISP_17040.
* 2-(1,2-Epoxy-1,2-dihydrophenyl)acetyl-CoA <=> 2-Oxepin-2(3H)-ylideneacetyl-CoA (R09837, EC 5.3.3.18). Catalysed by 2-(1,2-epoxy-1,2-dihydrophenyl)acetyl-CoA isomerase: HISP_12650.
* 3-Oxo-5,6-dehydrosuberyl-CoA <=> 5-Carboxy-2-pentenoyl-CoA. 3-Oxo-5,6-dehydrosuberyl-CoA + CoA <=> 5-Carboxy-2-pentenoyl-CoA + Acetyl-CoA (R09839, EC 2.3.1.223). Catalysed by 2-(1,2-epoxy-1,2-dihydrophenyl)acetyl-CoA isomerase: HISP_12650.
* (3S)-3-Hydroxyadipyl-CoA <=> 3-Oxoadipyl-CoA. (3S)-3-Hydroxyadipyl-CoA + NAD+ <=> 3-Oxoadipyl-CoA + NADH + H+ (R06941, EC 1.1.1.157). Catalysed by 3-hydroxybutyryl-CoA dehydrogenase: HISP_05185, HISP_07250, HISP_16990.
* 3-Oxoadipyl-CoA <=> Succinyl-CoA. Succinyl-CoA + Acetyl-CoA <=> CoA + 3-Oxoadipyl-CoA (R00829, EC 2.3.1.16). Catalysed by acetyl-CoA acyltransferase: HISP_00555, HISP_16995.
* 5-Formyl-5,6,7,8-tetrahydromethanopterin <=> 5,10-Methenyltetrahydromethanopterin. 5,10-Methenyltetrahydromethanopterin + H2O <=> 5-Formyl-5,6,7,8-tetrahydromethanopterin + H+ (R03464, EC 3.5.4.27). Catalysed by methenyltetrahydromethanopterin cyclohydrolase: HISP_11005.
* 5,10-Methylenetetrahydromethanopterin <=> 5-Methyl-5,6,7,8-tetrahydromethanopterin. 5,10-Methylenetetrahydromethanopterin + Reduced coenzyme F420 <=> 5-Methyl-5,6,7,8-tetrahydromethanopterin + Coenzyme F420 (R04464, EC 1.5.98.2). Catalysed by 5,10-methylenetetrahydromethanopterin reductase: HISP_14590.
* Coenzyme M 7-mercaptoheptanoylthreonine-phosphate heterodisulfide <=> Coenzyme B + Coenzyme M. Coenzyme B + Coenzyme M + 2 Reduced ferredoxin + 2 CO2 + 2 H+ <=> Coenzyme M 7-mercaptoheptanoylthreonine-phosphate heterodisulfide + 2 Oxidized ferredoxin + 2 Formate (R11944, EC 1.8.98.6). Catalysed by formate dehydrogenase (coenzyme F420) alpha subunit: HISP_18370.

Name of this pathway: Microbial metabolism in diverse environments - Haloarcula hispanica N601
KEGG pathway hhn01120
Class: Pathway map
